agita_genomic (mishakula-group/Dechloromonas_agitata_GSM): ketogenesis
Organism: an organism or community that the file does not name
21 reactions and 6 genes.

- HMG-CoA -> Acetyl-CoA-c0 + Acetoacetate-c0 in the cytosol. (S)-3-hydroxy-3-methylglutaryl-CoA acetoacetate-lyase (acetyl-CoA-forming) (EC 4.1.3.4), encoded by NZ_KI912532_1_793776_794672. KEGG R01360; MetaNetX MNXR106950.
- 2 Acetyl-CoA-c0 <-> CoA-c0 + Acetoacetyl-CoA-c0 in the cytosol. Acetyl-CoA:acetyl-CoA C-acetyltransferase (EC 2.3.1.9, 2.3.1.16), encoded by NZ_KI912532_1_2087574_2088746 or NZ_KI912532_1_2268105_2269373 or NZ_KI912532_1_2276265_2277458 or NZ_KI912532_1_265185_263995 or NZ_KI912532_1_784448_785629. KEGG R00238; MetaNetX MNXR95194.
- CoA-c0 + 3-Oxoadipyl-CoA-c0 -> Acetyl-CoA-c0 + Succinyl-CoA-c0 in the cytosol. Succinyl-CoA:acetyl-CoA C-acyltransferase (EC 2.3.1.16), encoded by NZ_KI912532_1_2268105_2269373. KEGG R00829; MetaNetX MNXR94967.
- Acetyl-CoA-c0 + Propionyl-CoA-c0 <-> CoA-c0 + 2-Methylacetoacetyl-CoA-c0 in the cytosol. acetyl-CoA:propanoyl-CoA 2-C-acetyltransferase (EC 2.3.1.16), encoded by NZ_KI912532_1_2268105_2269373. KEGG R00927; MetaNetX MNXR95195.
- Acetyl-CoA-c0 + Butyryl-CoA-c0 <-> CoA-c0 + 3-Oxohexanoyl-CoA-c0 in the cytosol. butanoyl-CoA:acetyl-CoA C-butanoyltransferase (EC 2.3.1.16), encoded by NZ_KI912532_1_2268105_2269373. KEGG R01177; MetaNetX MNXR95196.
- Acetyl-CoA-c0 + Octanoyl-CoA-c0 <-> CoA-c0 + 3-Oxodecanoyl-CoA-c0 in the cytosol. Octanoyl-CoA:acetyl-CoA C-acyltransferase (EC 2.3.1.16), encoded by NZ_KI912532_1_2268105_2269373. KEGG R03778; MetaNetX MNXR95198.
- Acetyl-CoA-c0 + Myristoyl-CoA-c0 <-> CoA-c0 + 3-Oxopalmitoyl-CoA-c0 in the cytosol. myristoyl-CoA:acetylCoA C-myristoyltransferase (EC 2.3.1.16), encoded by NZ_KI912532_1_2268105_2269373. KEGG R03991; MetaNetX MNXR95203.
- Acetyl-CoA-c0 + Decanoyl-CoA-c0 <-> CoA-c0 + 3-Oxododecanoyl-CoA-c0 in the cytosol. Decanoyl-CoA:acetyl-CoA C-acyltransferase (EC 2.3.1.16), encoded by NZ_KI912532_1_2268105_2269373. KEGG R04742; MetaNetX MNXR95200.
- Acetyl-CoA-c0 + Hexanoyl-CoA <-> CoA-c0 + 3-Oxooctanoyl-CoA-c0 in the cytosol. Hexanoyl-CoA:acetyl-CoA C-acyltransferase (EC 2.3.1.16), encoded by NZ_KI912532_1_2268105_2269373. KEGG R04747; MetaNetX MNXR109092.
- CoA-c0 + Benzoyl acetyl-CoA <-> H+-c0 + Acetyl-CoA-c0 + Benzoyl-CoA-c0 in the cytosol. rxn03796 (EC 2.3.1.16), encoded by NZ_KI912532_1_2268105_2269373. KEGG R05506; MetaNetX MNXR109642.
- Acetyl-CoA-c0 + Acyl-CoA-c0 <-> CoA-c0 + 3-Oxoacyl-CoA-c0 in the cytosol. Acyl-CoA:acetyl-CoA C-acyltransferase (EC 2.3.1.16), encoded by NZ_KI912532_1_2268105_2269373. KEGG R00391; MetaNetX MNXR100928.
- Acetyl-CoA-c0 + Lauroyl-CoA-c0 <-> CoA-c0 + 3-Oxotetradecanoyl-CoA-c0 in the cytosol. Lauroyl-CoA:acetyl-CoA C-acyltransferase (EC 2.3.1.16), encoded by NZ_KI912532_1_2268105_2269373. KEGG R03858; MetaNetX MNXR95201.
- Acetyl-CoA-c0 + OPC6-CoA <-> CoA-c0 + 3-Oxo-OPC8-CoA in the cytosol. rxn07681 (EC 2.3.1.16), encoded by NZ_KI912532_1_2268105_2269373. KEGG R07891; MetaNetX MNXR111474.
- Acetyl-CoA-c0 + OPC4-CoA <-> CoA-c0 + 3-Oxo-OPC6-CoA in the cytosol. rxn07685 (EC 2.3.1.16), encoded by NZ_KI912532_1_2268105_2269373. KEGG R07895; MetaNetX MNXR111478.
- Acetyl-CoA-c0 + (+)-7-Isojasmonic acid CoA <-> CoA-c0 + 3-Oxo-OPC4-CoA in the cytosol. rxn07689 (EC 2.3.1.16), encoded by NZ_KI912532_1_2268105_2269373. KEGG R07899; MetaNetX MNXR111482.
- Acetyl-CoA-c0 + (4Z,7Z,10Z,13Z,16Z,19Z)-Docosahexaenoyl-CoA <-> CoA-c0 + (6Z,9Z,12Z,15Z,18Z,21Z)-3-Oxotetracosahexa-6,9,12,15,18,21-enoyl-CoA in the cytosol. rxn07727 (EC 2.3.1.16), encoded by NZ_KI912532_1_2268105_2269373. KEGG R07937; MetaNetX MNXR111520.
- Acetyl-CoA-c0 + (4Z,7Z,10Z,13Z,16Z)-Docosapentaenoyl-CoA <-> CoA-c0 + (6Z,9Z,12Z,15Z,18Z)-3-Oxotetracosapenta-6,9,12,15,18-enoyl-CoA in the cytosol. rxn07743 (EC 2.3.1.16), encoded by NZ_KI912532_1_2268105_2269373. KEGG R07953; MetaNetX MNXR111536.
- CoA-c0 + 7-Methyl-3-oxo-6-octenoyl-CoA <-> Acetyl-CoA-c0 + 5-Methylhex-4-enoyl-CoA in the cytosol. 7-methyl-3-oxo-6-octenoyl-CoA:acetyl-CoA C-acyltransferase (EC 2.3.1.16), encoded by NZ_KI912532_1_2268105_2269373. KEGG R08091; MetaNetX MNXR111670.
- CoA-c0 + 5-Methyl-3-oxo-4-hexenoyl-CoA <-> H+-c0 + Acetyl-CoA-c0 + Dimethylacryloyl-CoA-c0 in the cytosol. 3-methylcrotonyl-CoA:acetyl-CoA C-acyltransferase (EC 2.3.1.16), encoded by NZ_KI912532_1_2268105_2269373. KEGG R08095; MetaNetX MNXR111674.
- CoA-c0 + 3-Oxostearoyl-CoA-c0 -> H+-c0 + Acetyl-CoA-c0 + Palmitoyl-CoA-c0 in the cytosol. 3-ketoacyl-CoA thiolase (EC 2.3.1.16), encoded by NZ_KI912532_1_2268105_2269373.
- 3-Hydroxy-3-(4-methylpent-3-en-1-yl)glutaryl-CoA <-> Acetate-c0 + 7-Methyl-3-oxo-6-octenoyl-CoA in the cytosol. 3-hydroxy-3-(4-methylpent-3-en-1-yl)glutaryl-CoA acetate-lyase (7-methyl-3-oxooct-6-enoyl-CoA-forming) (EC 4.1.3.4), encoded by NZ_KI912532_1_793776_794672. KEGG R08090; MetaNetX MNXR111669.